Exchange and demand reactions in an organism or community that the file does not name
Subsystem of iCbes, Genome-scale metabolic model of Cladicellulosiruptor bescii (zhanglab/GEM-iCbes), a genome-scale metabolic model of an organism or community that the file does not name. It holds 44 reactions.

Boundary reactions, extracellular space, both ways: H2O; Orthophosphate; D-Glucose; Zinc cation; Copper; Calcium cation; H+; L-Cysteine; Uracil; Biotin; Cobalt ion; Potassium cation; Nicotinate; Riboflavin; HCO3-; Magnesium cation; Pyridoxine; Thiamine; Folate; 4-Aminobenzoate; Cl-; Lipoate; Pantothenate; Sodium cation; NH4+; Vitamin B12; Molybdate; Boric acid; Fe2+; Nickel(2+); Manganese(2+); Tungstate.
Boundary reactions, extracellular space, leaves the system: CO2; Pyruvate; Acetate; (S)-Lactate; CO; Hydrogen; Acetoin; Ethanol; Cellulose(n=218); (S)-1,2-Propanediol.
Boundary reactions, cytosol, leaves the system: L-Alanine; L-Valine.